One subsystem of AUG25_reduced_model_CF_ZeLa_P4_Bio147 (LewisLabUCSD/iCHO3K), a genome-scale metabolic model of an organism or community that the file does not name: 1237 reactions and 120 genes (part 6 of 7).

917. acyl-CoA dehydrogenase (dimethyl-nonanoyl-CoA)
   FAD + 4(s),8-dimethyl-nonanoyl-coa → FADH2 + 4(r),8-dimethyl-trans-2-nonenoyl coenzyme a  (mitochondrion)
   Genes: Acadl or Acadvl or Acad9

918. 3-hydroxyacyl-CoA dehydratase (dimethyl-nonanoyl-CoA)
   h2o + 4(r),8-dimethyl-trans-2-nonenoyl coenzyme a ⇌ 3(s)-hydroxy-4(r),8-dimethyl-nonanoyl-coa  (mitochondrion)
   Genes: Hadha

919. 3-hydroxyacyl-CoA dehydrogenase (dimethyl-nonanoyl-CoA)
   NAD+ + 3(s)-hydroxy-4(r),8-dimethyl-nonanoyl-coa → H+ + NADH + 3-oxo-4(r),8-dimethyl-nonanoyl-coa  (mitochondrion)
   Genes: Hadha

920. acetyl-CoA C-acyltransferase (dimethyl-nonanoyl-CoA)
   CoA + 3-oxo-4(r),8-dimethyl-nonanoyl-coa → acetyl-coa + 2,6 dimethylheptanoyl-coa  (mitochondrion)
   Genes: Acaa2 or Hadhb

921. alpha-Methylacyl-CoA racemase (dimethyl-heptanoyl-CoA)
   2,6 dimethylheptanoyl-coa ⇌ 2(s),6-dimethyl-heptanoyl-coa  (mitochondrion)
   Genes: LOC100758278

922. acyl-CoA dehydrogenase (dimethyl-heptanoyl-CoA)
   FAD + 2(s),6-dimethyl-heptanoyl-coa → FADH2 + 2,6-dimethyl-trans-2-heptenoyl coenzyme a  (mitochondrion)
   Genes: Acadl or Acadvl or Acad9

923. 3-hydroxyacyl-CoA dehydratase (dimethyl-heptanoyl-CoA)
   h2o + 2,6-dimethyl-trans-2-heptenoyl coenzyme a ⇌ 3(s)-hydroxy-2(s),6-dimethyl-heptanoyl-coa  (mitochondrion)
   Genes: Hadha

924. 3-hydroxyacyl-CoA dehydrogenase (dimethyl-heptanoyl-CoA)
   NAD+ + 3(s)-hydroxy-2(s),6-dimethyl-heptanoyl-coa → H+ + NADH + 3-oxo-(2s)-methylisocapryloyl-coa  (mitochondrion)
   Genes: Hadha

925. acetyl-CoA C-acyltransferase (dimethyl-heptanoyl-CoA)
   CoA + 3-oxo-(2s)-methylisocapryloyl-coa → propanoyl-coa + 4-methyl-pentanoyl-coa  (mitochondrion)
   Genes: Scp2 or Scp2d1

926. acyl-CoA dehydrogenase (methyl-pentanoyl-CoA)
   FAD + 4-methyl-pentanoyl-coa → FADH2 + 4-methyl-trans-2-pentenoyl coenzyme a  (mitochondrion)
   Genes: Acadl or Acadvl or Acad9

927. RE3185M
   FAD + 2(s),6-dimethyl-heptanoyl coenzyme a ⇌ FADH2 + 2,6-dimethyl-trans-2-heptenoyl coenzyme a  (mitochondrion)
   Genes: Acadm or Acadl or Acadsb or Acad11

928. Enoyl Coenzyme A Hydratase
   h2o + 2,6-dimethyl-trans-2-heptenoyl coenzyme a ⇌ 3(s)-hydroxy-2(s),6-dimethyl-heptanoyl coenzyme a  (mitochondrion)
   Genes: Echs1 or Hadha or Ehhadh

929. 3-Hydroxyacyl Coenzyme A Dehydrogenase
   NAD+ + 3(s)-hydroxy-2(s),6-dimethyl-heptanoyl coenzyme a ⇌ H+ + NADH + 3-oxo-(2s)-methylisocapryloyl coenzyme a  (mitochondrion)
   Genes: Hadha or Ehhadh or Hadh or Hsd17b10 or Hadhb

930. 3-Hydroxyacyl Coenzyme A Dehydrogenase
   NAD+ + 3(s)-hydroxy-4(r),8-dimethyl-nonanoyl coenzyme a ⇌ H+ + NADH + 3-oxo-4(r),8-dimethyl-nonanoyl-coa  (mitochondrion)
   Genes: Hadha or Ehhadh or Hadh or Hsd17b10 or Hadhb

931. Medium-Chain Acyl Coenzyme A Dehydrogenase
   FAD + 4,8 dimethylnonanoyl-coa ⇌ FADH2 + 4(r),8-dimethyl-trans-2-nonenoyl coenzyme a  (mitochondrion)
   Genes: Acadm or Acadl or Acadsb or Acad11

932. Enoyl Coenzyme A Hydratase
   h2o + 4(r),8-dimethyl-trans-2-nonenoyl coenzyme a ⇌ 3(s)-hydroxy-4(r),8-dimethyl-nonanoyl coenzyme a  (mitochondrion)
   Genes: Echs1 or Hadha or Ehhadh

933. Beta oxidation of fatty acid
   c8:1fatty acyl-carnitine, derived from c18:4 [peroxisome] → c8:1fatty acyl-carnitine, derived from c18:4 [cytosol]

934. Beta oxidation of fatty acid
   c8:1fatty acyl-carnitine, derived from c18:4 [cytosol] → c8:1fatty acyl-carnitine, derived from c18:4 [mitochondrion]
   Genes: Slc25a20

935. carnitine O-acetyltransferase, endolasmic reticulum, EC 2.3.1.7
   acetyl-coa + l-carnitine ⇌ CoA + o acetylcarnitine c9h17no4  (endoplasmic reticulum)
   Genes: Crat

936. carnitine O-aceyltransferase, mitochondrial, EC 2.3.1.7
   CoA + o acetylcarnitine c9h17no4 → acetyl-coa + l-carnitine  (mitochondrion)
   Genes: Crat

937. fatty acyl-CoA desaturase (n-C22:5CoA -> n-C22:6CoA)
   o2 + H+ + NADH + clupanodonyl coa → 2 h2o + NAD+ + cervonyl coenzyme a  (peroxisome)
   Genes: Fads2 or Fads3

938. Absorption Or Uptake of 13-Docosenoic Acid into Cells
   atp c10h12n5o13p3 [cytosol] + CoA [cytosol] + 13z)-13-docosenoic acid [extracellular space] → amp c10h12n5o7p [cytosol] + diphosphate [cytosol] + Docosenoyl-CoA [cytosol]
   Genes: Slc27a1 or Slc27a2 or Slc27a3 or Slc27a4 or Slc27a5 or Slc27a6

939. acyl-coenzyme A thioesterase (n-C22:1CoA)
   h2o + Docosenoyl-CoA ⇌ H+ + CoA + 13z)-13-docosenoic acid  (cytosol)
   Genes: Acot7 or Acot11 or Acot13 or LOC100773433

940. fatty-acid--CoA ligase (n-C22:1)
   atp c10h12n5o13p3 + CoA + 13z)-13-docosenoic acid → amp c10h12n5o7p + diphosphate + Docosenoyl-CoA  (cytosol)
   Genes: Acsl4 or Acsbg1 or Acsl3 or Acsbg2 or Slc27a2 or Acsl1 or Acsl6 or Acsl5

941. fatty-acid--CoA ligase (n-C18:12)
   CoA + atp c10h12n5o13p3 + trans-vaccenate → diphosphate + amp c10h12n5o7p + cis-vaccenoyl CoA  (peroxisome)
   Genes: Acsl1 or Acsl3 or Acsl4 or Acsl5 or Acsl6 or Acsbg1 or Acsbg2 or LOC100773414

942. Acyl Coenzyme A Oxidase
   o2 + cis-vaccenoyl CoA → hydrogen peroxide + (2E,9Z)-octadecadienoyl-CoA(4-)  (peroxisome)
   Genes: Acox3 or Acox1

943. fatty-acid--CoA ligase (n-C20:5)
   CoA + atp c10h12n5o13p3 + 5,8,11,14,17-eicosapentenoic acid → diphosphate + amp c10h12n5o7p + timnodonyl coenzyme a  (peroxisome)
   Genes: Acsl1 or Acsl3 or Acsl4 or Acsl6 or Acsbg1 or Acsbg2 or LOC100773414

944. fatty-acid--CoA ligase (n-C22:6)
   CoA + atp c10h12n5o13p3 + cervonic acid, c22:6 n-3 → diphosphate + amp c10h12n5o7p + cervonyl coenzyme a  (peroxisome)
   Genes: Acsl3 or Acsl1

945. fatty-acid--CoA ligase (butanoate), mitochondrial, EC 6.2.1.2
   CoA + atp c10h12n5o13p3 + butyrate (n-c4:0) → amp c10h12n5o7p + diphosphate + butanoyl-coa  (mitochondrion)
   Genes: Acss3 or LOC100767739 or LOC100767354 or Acsm3

946. Beta oxidation of long chain fatty acid
   h2o + CoA + NAD+ + FAD + 4,8 dimethylnonanoyl-coa → acetyl-coa + H+ + NADH + FADH2 + 2,6 dimethylheptanoyl-coa  (mitochondrion)
   Genes: Acadm or Acadl or (Acadvl and Hadha and Hadhb and Decr1 and Eci1) or LOC100773350 or Eci2

947. Beta oxidation of long chain fatty acid (odd chain)
   h2o + CoA + NAD+ + FAD + c13:0 fatty acyl-coa → acetyl-coa + H+ + NADH + FADH2 + c11:0 fatty acyl-coa  (mitochondrion)
   Genes: (Acadl or Acadm) and (Echs1 or Hadh) and Hadha and (Acaa2 or Hadhb)

948. Beta oxidation of long chain fatty acid (odd chain)
   h2o + CoA + NAD+ + FAD + c11:0 fatty acyl-coa → acetyl-coa + H+ + NADH + FADH2 + c9:0 fatty acyl-coa  (mitochondrion)
   Genes: (Acadl or Acadm) and (Echs1 or Hadh or Hadha) and (Acaa2 or Hadhb)

949. Beta oxidation of long chain fatty acid (odd chain)
   h2o + CoA + NAD+ + FAD + c9:0 fatty acyl-coa → acetyl-coa + H+ + NADH + FADH2 + c7:0 fatty acyl-coa  (mitochondrion)
   Genes: Acadm and Echs1 and Hadh and Acaa2

950. Beta oxidation of long chain fatty acid (odd chain)
   h2o + CoA + NAD+ + FAD + c7:0 fatty acyl-coa → acetyl-coa + H+ + NADH + FADH2 + c5:0 fatty acyl-coa  (mitochondrion)
   Genes: Acadm and Echs1 and Hadh and Acaa2

951. Beta oxidation of long chain fatty acid (odd chain)
   h2o + CoA + NAD+ + FAD + c5:0 fatty acyl-coa → acetyl-coa + H+ + NADH + FADH2 + propanoyl-coa  (mitochondrion)
   Genes: (Acads or Acadm or Acadsb or Acadl) and Hadha and Hadhb

952. Carboxylic Acid:Coa Ligase (AMP-Forming)
   atp c10h12n5o13p3 + CoA + butyrate (n-c4:0) ⇌ amp c10h12n5o7p + diphosphate + butanoyl-coa  (cytosol)
   Genes: Acsm3 or LOC100767739 or LOC100755162

953. Long-Chain-Fatty-Acid Coenzyme A Ligase
   atp c10h12n5o13p3 + CoA + 11-cis-eicosenoate ⇌ amp c10h12n5o7p + diphosphate + 11-cis-eicosenoyl-coa  (cytosol)
   Genes: Acsl4 or Acsbg1 or Acsl3 or Acsbg2 or Slc27a2 or Acsl1 or Acsl6 or Acsl5

954. Long-Chain-Fatty-Acid Coenzyme A Ligase
   CoA + dodecanoic acid + atp c10h12n5o13p3 ⇌ amp c10h12n5o7p + lauroyl coenzyme a + diphosphate  (endoplasmic reticulum)
   Genes: Acsl4 or Acsbg1 or Acsl3 or Acsbg2 or Slc27a2 or Acsl1 or Acsl6 or Acsl5

955. Long-Chain-Fatty-Acid Coenzyme A Ligase
   CoA + tridecanoic acid + atp c10h12n5o13p3 ⇌ amp c10h12n5o7p + tridecanoyl coenzyme a + diphosphate  (endoplasmic reticulum)
   Genes: Acsl4 or Acsbg1 or Acsl3 or Acsbg2 or Slc27a2 or Acsl1 or Acsl6 or Acsl5

956. Long-Chain-Fatty-Acid Coenzyme A Ligase
   CoA + tetradecanoic acid + atp c10h12n5o13p3 ⇌ amp c10h12n5o7p + myristoyl coenzyme a + diphosphate  (endoplasmic reticulum)
   Genes: Acsl4 or Acsbg1 or Acsl3 or Acsbg2 or Slc27a2 or Acsl1 or Acsl6 or Acsl5

957. Long-Chain-Fatty-Acid Coenzyme A Ligase
   CoA + 5z-tetradecenoic acid + atp c10h12n5o13p3 ⇌ amp c10h12n5o7p + (5Z)-tetradecenoyl-CoA(4-) + diphosphate  (endoplasmic reticulum)
   Genes: Acsl4 or Acsbg1 or Acsl3 or Acsbg2 or Slc27a2 or Acsl1 or Acsl6 or Acsl5

958. Long-Chain-Fatty-Acid Coenzyme A Ligase
   CoA + 9e-tetradecenoic acid (n-c14:1) + atp c10h12n5o13p3 ⇌ amp c10h12n5o7p + 9e-tetradecenoyl coenzyme a + diphosphate  (endoplasmic reticulum)
   Genes: Acsl4 or Acsbg1 or Acsl3 or Acsbg2 or Slc27a2 or Acsl1 or Acsl6 or Acsl5

959. Long-Chain-Fatty-Acid Coenzyme A Ligase
   CoA + 7z-tetradecenoic acid + atp c10h12n5o13p3 ⇌ amp c10h12n5o7p + cis-7-tetradecenoyl-CoA + diphosphate  (endoplasmic reticulum)
   Genes: Acsl4 or Acsbg1 or Acsl3 or Acsbg2 or Slc27a2 or Acsl1 or Acsl6 or Acsl5

960. Long-Chain-Fatty-Acid Coenzyme A Ligase
   CoA + pentadecanoic acid + atp c10h12n5o13p3 ⇌ amp c10h12n5o7p + pentadecanoyl coenzyme a + diphosphate  (endoplasmic reticulum)
   Genes: Acsl4 or Acsbg1 or Acsl3 or Acsbg2 or Slc27a2 or Acsl1 or Acsl6 or Acsl5

961. Long-Chain-Fatty-Acid Coenzyme A Ligase
   CoA + 7z-hexadecenoic acid + atp c10h12n5o13p3 ⇌ amp c10h12n5o7p + 7z-hexadecenoyl coenzyme a + diphosphate  (endoplasmic reticulum)
   Genes: Acsl4 or Acsbg1 or Acsl3 or Acsbg2 or Slc27a2 or Acsl1 or Acsl6 or Acsl5

962. Long-Chain-Fatty-Acid Coenzyme A Ligase
   CoA + margaric acid + atp c10h12n5o13p3 ⇌ amp c10h12n5o7p + heptadecanoyl coenzyme a + diphosphate  (endoplasmic reticulum)
   Genes: Acsl4 or Acsbg1 or Acsl3 or Acsbg2 or Slc27a2 or Acsl1 or Acsl6 or Acsl5

963. Long-Chain-Fatty-Acid Coenzyme A Ligase
   CoA + 10z-heptadecenoic acid + atp c10h12n5o13p3 ⇌ amp c10h12n5o7p + 10z-heptadecenoyl coenzyme a + diphosphate  (endoplasmic reticulum)
   Genes: Acsl4 or Acsbg1 or Acsl3 or Acsbg2 or Slc27a2 or Acsl1 or Acsl6 or Acsl5

964. Long-Chain-Fatty-Acid Coenzyme A Ligase
   CoA + 9z-heptadecenoic acid + atp c10h12n5o13p3 ⇌ amp c10h12n5o7p + 9z-heptadecenoyl coenzyme a + diphosphate  (endoplasmic reticulum)
   Genes: Acsl4 or Acsbg1 or Acsl3 or Acsbg2 or Slc27a2 or Acsl1 or Acsl6 or Acsl5

965. Long-Chain-Fatty-Acid Coenzyme A Ligase
   CoA + atp c10h12n5o13p3 + octadecanoate (n-c18:0) ⇌ amp c10h12n5o7p + diphosphate + stearoyl-coa (n-c18:0coa)  (endoplasmic reticulum)
   Genes: Acsl4 or Acsbg1 or Acsl3 or Acsbg2 or Slc27a2 or Acsl1 or Acsl6 or Acsl5

966. fatty-acyl-CoA elongase (n-C20:0CoA)
   H+ + stearoyl-coa (n-c18:0coa) + malonyl-coa → co2 + CoA + 3-oxoicosanoyl-coa  (endoplasmic reticulum)
   Genes: Elovl7 or Elovl3

967. Hydroxysteroid 17-Beta Dehydrogenase 2 (n-C20:0CoA)
   H+ + NADPH + 3-oxoicosanoyl-coa ⇌ NADP+ + 3-hydroxyeicosanoyl-coa (4-)  (endoplasmic reticulum)
   Genes: Hsd17b12

968. Hydroxy-Acyl-CoA Dehydrogenase (n-C20:0CoA)
   3-hydroxyeicosanoyl-coa (4-) ⇌ h2o + trans-2-icosenoyl-CoA(4-)  (endoplasmic reticulum)
   Genes: Hacd3 or Hacd2 or Hacd1 or Hacd4

969. Trans-2,3-Enoyl-CoA Reductase (n-C20:0CoA)
   H+ + NADPH + trans-2-icosenoyl-CoA(4-) ⇌ NADP+ + arachidyl coenzyme a  (endoplasmic reticulum)
   Genes: Tecr or Tecrl

970. fatty-acyl-CoA elongase (n-C22:0CoA)
   H+ + arachidyl coenzyme a + malonyl-coa → co2 + CoA + 3-oxodocosanoyl-coa(4-)  (endoplasmic reticulum)
   Genes: Elovl1 or Elovl7 or Elovl3

971. Hydroxysteroid 17-Beta Dehydrogenase 2 (n-C22:0CoA)
   H+ + NADPH + 3-oxodocosanoyl-coa(4-) ⇌ NADP+ + 3-hydroxydocosanoyl-coa (4-)  (endoplasmic reticulum)
   Genes: Hsd17b12

972. Hydroxy-Acyl-CoA Dehydrogenase (n-C22:0CoA)
   3-hydroxydocosanoyl-coa (4-) ⇌ h2o + (2e)-docosenoyl coenzyme a  (endoplasmic reticulum)
   Genes: Hacd2 or Hacd1

973. Trans-2,3-Enoyl-CoA Reductase (n-C22:0CoA)
   H+ + NADPH + (2e)-docosenoyl coenzyme a ⇌ NADP+ + docosanoyl coenzyme a  (endoplasmic reticulum)
   Genes: Tecr or Tecrl

974. fatty-acyl-CoA elongase (n-C24:0CoA)
   H+ + docosanoyl coenzyme a + malonyl-coa → co2 + CoA + 3-oxotetracosanoyl-coa  (endoplasmic reticulum)
   Genes: Elovl1 or Elovl7 or Elovl3

975. Hydroxysteroid 17-Beta Dehydrogenase 2 (n-C24:0CoA)
   H+ + NADPH + 3-oxotetracosanoyl-coa ⇌ NADP+ + 3-hydroxytetracosanoyl-coa  (endoplasmic reticulum)
   Genes: Hsd17b12

976. Hydroxy-Acyl-CoA Dehydrogenase (n-C24:0CoA)
   3-hydroxytetracosanoyl-coa ⇌ h2o + (2e)-tetracosenoyl-coa  (endoplasmic reticulum)
   Genes: Hacd2 or Hacd1

977. Trans-2,3-Enoyl-CoA Reductase (n-C24:0CoA)
   H+ + NADPH + (2e)-tetracosenoyl-coa ⇌ NADP+ + Lignoceroyl coenzyme A  (endoplasmic reticulum)
   Genes: Tecr or Tecrl

978. fatty-acyl-CoA elongase (n-C26:0CoA)
   H+ + Lignoceroyl coenzyme A + malonyl-coa → co2 + CoA + 3 oxohexacosyl coa  (endoplasmic reticulum)
   Genes: Elovl1

979. Hydroxysteroid 17-Beta Dehydrogenase 2 (n-C26:0CoA)
   H+ + NADPH + 3 oxohexacosyl coa ⇌ NADP+ + 3-hydroxyhexacosanoyl coa  (endoplasmic reticulum)
   Genes: Hsd17b12

980. Hydroxy-Acyl-CoA Dehydrogenase (n-C26:0CoA)
   3-hydroxyhexacosanoyl coa ⇌ h2o + trans-2,3-dehydrohexacosanoyl-coa  (endoplasmic reticulum)
   Genes: Hacd2 or Hacd1

981. Trans-2,3-Enoyl-CoA Reductase (n-C26:0CoA)
   5 H+ + NADPH + trans-2,3-dehydrohexacosanoyl-coa ⇌ NADP+ + hexacosanoyl coa n c260coa c47h82n7o17p3s  (endoplasmic reticulum)
   Genes: Tecr or Tecrl

982. Long-Chain-Fatty-Acid Coenzyme A Ligase
   CoA + Hexacosanoic acid + atp c10h12n5o13p3 ⇌ amp c10h12n5o7p + hexacosanoyl coa n c260coa c47h82n7o17p3s + diphosphate  (endoplasmic reticulum)
   Genes: Acsl4 or Acsbg1 or Acsl3 or Acsbg2 or Slc27a2 or Acsl1 or Acsl6 or Acsl5

983. Long-Chain-Fatty-Acid Coenzyme A Ligase
   CoA + lignocerate + atp c10h12n5o13p3 ⇌ amp c10h12n5o7p + Lignoceroyl coenzyme A + diphosphate  (endoplasmic reticulum)
   Genes: Acsl4 or Acsbg1 or Acsl3 or Acsbg2 or Slc27a2 or Acsl1 or Acsl6 or Acsl5

984. Long-Chain-Fatty-Acid Coenzyme A Ligase
   CoA + docosanoic acid + atp c10h12n5o13p3 ⇌ amp c10h12n5o7p + docosanoyl coenzyme a + diphosphate  (endoplasmic reticulum)
   Genes: Acsl4 or Acsbg1 or Acsl3 or Acsbg2 or Slc27a2 or Acsl1 or Acsl6 or Acsl5

985. Long-Chain-Fatty-Acid Coenzyme A Ligase
   CoA + arachidic acid + atp c10h12n5o13p3 ⇌ amp c10h12n5o7p + arachidyl coenzyme a + diphosphate  (endoplasmic reticulum)
   Genes: Acsl4 or Acsbg1 or Acsl3 or Acsbg2 or Slc27a2 or Acsl1 or Acsl6 or Acsl5

986. Trans-2,3-Enoyl-CoA Reductase (n-C18:0CoA)
   H+ + NADPH + trans-octadec-2-enoyl-coa ⇌ NADP+ + stearoyl-coa (n-c18:0coa)  (endoplasmic reticulum)
   Genes: Tecr or Tecrl

987. Long-Chain-Fatty-Acid Coenzyme A Ligase
   CoA + elaidic acid + atp c10h12n5o13p3 ⇌ amp c10h12n5o7p + 9e-octadecenoic acid + diphosphate  (endoplasmic reticulum)
   Genes: Acsl4 or Acsbg1 or Acsl3 or Acsbg2 or Slc27a2 or Acsl1 or Acsl6 or Acsl5

988. Long-Chain-Fatty-Acid Coenzyme A Ligase
   CoA + 13z-octadecenoic acid + atp c10h12n5o13p3 ⇌ amp c10h12n5o7p + 13z-octadecenoyl coenzyme a + diphosphate  (endoplasmic reticulum)
   Genes: Acsl4 or Acsbg1 or Acsl3 or Acsbg2 or Slc27a2 or Acsl1 or Acsl6 or Acsl5

989. Long-Chain-Fatty-Acid Coenzyme A Ligase
   CoA + vaccenic acid + atp c10h12n5o13p3 ⇌ amp c10h12n5o7p + cis-vaccenoyl CoA + diphosphate  (endoplasmic reticulum)
   Genes: Acsl4 or Acsbg1 or Acsl3 or Acsbg2 or Slc27a2 or Acsl1 or Acsl6 or Acsl5

990. Trans-2,3-Enoyl-CoA Reductase (n-C18:1CoA)
   H+ + NADPH + (2E,9Z)-octadecadienoyl-CoA(4-) ⇌ NADP+ + cis-vaccenoyl CoA  (endoplasmic reticulum)
   Genes: Tecr or Tecrl

991. Long-Chain-Fatty-Acid Coenzyme A Ligase
   CoA + linoelaidic acid (all trans c18:2) + atp c10h12n5o13p3 ⇌ amp c10h12n5o7p + 6Z,9Z-octadecadienoyl-CoA + diphosphate  (endoplasmic reticulum)
   Genes: Acsl4 or Acsbg1 or Acsl3 or Acsbg2 or Slc27a2 or Acsl1 or Acsl6 or Acsl5

992. Long-Chain-Fatty-Acid Coenzyme A Ligase
   CoA + nonadecanoic acid + atp c10h12n5o13p3 ⇌ amp c10h12n5o7p + nonadecanoyl coenzyme a + diphosphate  (endoplasmic reticulum)
   Genes: Acsl4 or Acsbg1 or Acsl3 or Acsbg2 or Slc27a2 or Acsl1 or Acsl6 or Acsl5

993. Long-Chain-Fatty-Acid Coenzyme A Ligase
   CoA + 11-cis-eicosenoate + atp c10h12n5o13p3 ⇌ amp c10h12n5o7p + 11-cis-eicosenoyl-coa + diphosphate  (endoplasmic reticulum)
   Genes: Acsl4 or Acsbg1 or Acsl3 or Acsbg2 or Slc27a2 or Acsl1 or Acsl6 or Acsl5

994. RE3225
   H+ + 11-cis-eicosenoyl-coa + malonyl-coa → co2 + CoA + 3-oxo-13cis-docosenoyl-coa  (endoplasmic reticulum)
   Genes: Elovl1 or Elovl2 or Elovl3 or Elovl4 or Elovl5 or LOC100763438 or Elovl7

995. RE3230
   H+ + NADPH + 3-oxo-13cis-docosenoyl-coa ⇌ NADP+ + 3(s)-hydroxy-13cis-docosenoyl-coa  (endoplasmic reticulum)

996. Hydroxy-Acyl-CoA Dehydrogenase (n-C22:1CoA)
   3(s)-hydroxy-13cis-docosenoyl-coa ⇌ h2o + trans,cis-2,13-docosadienoyl-coa  (endoplasmic reticulum)
   Genes: Ehhadh

997. RE3232
   H+ + NADPH + trans,cis-2,13-docosadienoyl-coa ⇌ NADP+ + Docosenoyl-CoA  (endoplasmic reticulum)
   Genes: Tecr

998. fatty-acyl-CoA elongase (n-C24:1CoA)
   H+ + Docosenoyl-CoA + malonyl-coa → co2 + CoA + 3-oxo-docosa-7,10,13,16-all-cis-tetraenoyl-coa  (endoplasmic reticulum)
   Genes: Elovl1

999. Hydroxysteroid 17-Beta Dehydrogenase 2 (n-C24:1CoA)
   H+ + NADPH + 3-oxo-docosa-7,10,13,16-all-cis-tetraenoyl-coa ⇌ NADP+ + (3R,15Z)-3-hydroxytetracosenoyl-CoA(4-)  (endoplasmic reticulum)
   Genes: Hsd17b12

1000. Hydroxy-Acyl-CoA Dehydrogenase (n-C24:1CoA)
   (3R,15Z)-3-hydroxytetracosenoyl-CoA(4-) ⇌ h2o + trans,cis-2,15-tetracosadienoyl-coa  (endoplasmic reticulum)
   Genes: Hacd3 or Hacd2 or Hacd1 or Hacd4

1001. RE3236
   H+ + NADPH + trans,cis-2,15-tetracosadienoyl-coa ⇌ NADP+ + nervonyl coenzyme a  (endoplasmic reticulum)
   Genes: Tecr

1002. Long-Chain-Fatty-Acid Coenzyme A Ligase
   CoA + nervonic acid + atp c10h12n5o13p3 ⇌ amp c10h12n5o7p + nervonyl coenzyme a + diphosphate  (endoplasmic reticulum)
   Genes: Acsl4 or Acsbg1 or Acsl3 or Acsbg2 or Slc27a2 or Acsl1 or Acsl6 or Acsl5

1003. Long-Chain-Fatty-Acid Coenzyme A Ligase
   CoA + 13-docosenoate + atp c10h12n5o13p3 ⇌ amp c10h12n5o7p + Docosenoyl-CoA + diphosphate  (endoplasmic reticulum)
   Genes: Acsl4 or Acsbg1 or Acsl3 or Acsbg2 or Slc27a2 or Acsl1 or Acsl6 or Acsl5

1004. RE3226
   H+ + Docosenoyl-CoA + malonyl-coa → co2 + CoA + 3-oxo-cis-15-tetracosaenoyl-coa  (endoplasmic reticulum)
   Genes: Elovl1 or Elovl2 or Elovl3 or Elovl4 or Elovl5 or LOC100763438 or Elovl7

1005. RE3234
   H+ + NADPH + 3-oxo-cis-15-tetracosaenoyl-coa ⇌ NADP+ + 3(s)-hydroxy-cis-15-tetracosaenoyl-coa  (endoplasmic reticulum)

1006. Hydroxy-Acyl-CoA Dehydrogenase (n-C22:4CoA)
   3(s)-hydroxy-cis-15-tetracosaenoyl-coa ⇌ h2o + 2e,7z,10z,13z,16z-docosapentaenoyl-coa  (endoplasmic reticulum)
   Genes: Hacd3 or Hacd2 or Hacd1 or Hacd4

1007. RE3153R
   3(s)-hydroxy-docosa-7,10,13,16-all-cis-tetraenoyl-coa ⇌ h2o + 2e,7z,10z,13z,16z-docosapentaenoyl-coa  (endoplasmic reticulum)
   Genes: Ehhadh

1008. Trans-2,3-Enoyl-CoA Reductase (n-C22:4CoA)
   H+ + NADPH + 2e,7z,10z,13z,16z-docosapentaenoyl-coa ⇌ NADP+ + adrenyl coenzyme a  (endoplasmic reticulum)
   Genes: Tecr or Tecrl

1009. fatty-acyl-CoA elongase (n-C24:4CoA)
   H+ + adrenyl coenzyme a + malonyl-coa → co2 + CoA + 3-oxo-tetracosa-9,12,15,18-all-cis-tetraenoyl-coa  (endoplasmic reticulum)
   Genes: Elovl1 or Elovl7 or Elovl5 or Elovl4 or Elovl3 or Elovl2 or LOC100763438

1010. Hydroxysteroid 17-Beta Dehydrogenase 2 (n-C24:4CoA)
   H+ + NADPH + 3-oxo-tetracosa-9,12,15,18-all-cis-tetraenoyl-coa ⇌ NADP+ + 3(s)-hydroxy-tetracosa-12,15,18,21-all-cis-tetraenoyl-coa  (endoplasmic reticulum)

1011. Hydroxy-Acyl-CoA Dehydrogenase (n-C24:4CoA)
   3(s)-hydroxy-tetracosa-12,15,18,21-all-cis-tetraenoyl-coa ⇌ h2o + 2-trans-9,12,15,18-all-cis-tetracosapentaenoyl-coa  (endoplasmic reticulum)
   Genes: Ehhadh

1012. Trans-2,3-Enoyl-CoA Reductase (n-C24:4CoA)
   H+ + NADPH + 2-trans-9,12,15,18-all-cis-tetracosapentaenoyl-coa ⇌ NADP+ + tetracosatetraenoyl coenzyme a  (endoplasmic reticulum)
   Genes: Tecr or Tecrl

1013. fatty acyl-CoA desaturase (n-C24:4CoA -> n-C24:5CoA)
   o2 + 2 H+ + tetracosatetraenoyl coenzyme a + 2 ferrocytochrome b5 → 2 h2o + tetracosapentaenoyl coenzyme a, n-6 + 2 ferricytochrome b5  (endoplasmic reticulum)
   Genes: Fads2 or Fads3

1014. Long-Chain-Fatty-Acid- Coenzyme A Ligase
   CoA + 6z,9z,12z,15z,18z-tetracosapentaenoic acid + atp c10h12n5o13p3 ⇌ amp c10h12n5o7p + tetracosapentaenoyl coenzyme a, n-6 + diphosphate  (endoplasmic reticulum)
   Genes: Slc27a2 or Acsl4 or Acsl3 or Acsl1 or Acsl5 or Acsl6

1015. Long-Chain-Fatty-Acid Coenzyme A Ligase
   CoA + 9z,12z,15z,18z-tetracosatetraenoic acid + atp c10h12n5o13p3 ⇌ amp c10h12n5o7p + tetracosatetraenoyl coenzyme a + diphosphate  (endoplasmic reticulum)
   Genes: Acsl4 or Acsbg1 or Acsl3 or Acsbg2 or Slc27a2 or Acsl1 or Acsl6 or Acsl5

1016. RE3175R
   H+ + NADPH + 3-oxo-tetracosa-12,15,18,21-all-cis-tetraenoyl-coa ⇌ NADP+ + 3(s)-hydroxy-tetracosa-12,15,18,21-all-cis-tetraenoyl-coa  (endoplasmic reticulum)
   Genes: Tecr

1017. RE3176
   3(s)-hydroxy-tetracosa-12,15,18,21-all-cis-tetraenoyl-coa ⇌ h2o + trans,cis,cis,cis,cis-2,12,15,18,21-tetracosapentaenoyl-coa  (endoplasmic reticulum)
   Genes: Ehhadh

1018. RE3173
   H+ + NADPH + trans,cis,cis,cis,cis-2,12,15,18,21-tetracosapentaenoyl-coa ⇌ NADP+ + all-cis-12,15,18,21-tetracosatetraenoyl-coa  (endoplasmic reticulum)
   Genes: Tecr

1019. Long-Chain-Fatty-Acid Coenzyme A Ligase
   CoA + adrenic acid + atp c10h12n5o13p3 ⇌ amp c10h12n5o7p + adrenyl coenzyme a + diphosphate  (endoplasmic reticulum)
   Genes: Acsl4 or Acsbg1 or Acsl3 or Acsbg2 or Slc27a2 or Acsl1 or Acsl6 or Acsl5

1020. Long-Chain-Fatty-Acid Coenzyme A Ligase
   CoA + 13z-eicosenoic acid + atp c10h12n5o13p3 ⇌ amp c10h12n5o7p + 13z-eicosenoyl coenzyme a + diphosphate  (endoplasmic reticulum)
   Genes: Acsl4 or Acsbg1 or Acsl3 or Acsbg2 or Slc27a2 or Acsl1 or Acsl6 or Acsl5

1021. Long-Chain-Fatty-Acid Coenzyme A Ligase
   CoA + 9z-eicosenoic acid + atp c10h12n5o13p3 ⇌ amp c10h12n5o7p + 9z-eicosenoyl coenzyme a + diphosphate  (endoplasmic reticulum)
   Genes: Acsl4 or Acsbg1 or Acsl3 or Acsbg2 or Slc27a2 or Acsl1 or Acsl6 or Acsl5

1022. Long-Chain-Fatty-Acid Coenzyme A Ligase
   CoA + 8z,11z-eicosadienoic acid + atp c10h12n5o13p3 ⇌ amp c10h12n5o7p + 8z,11z-eicosadienoyl coenzyme a + diphosphate  (endoplasmic reticulum)
   Genes: Acsl4 or Acsbg1 or Acsl3 or Acsbg2 or Slc27a2 or Acsl1 or Acsl6 or Acsl5

1023. Long-Chain-Fatty-Acid Coenzyme A Ligase
   CoA + 5z,8z,11z-eicosatrienoic acid + atp c10h12n5o13p3 ⇌ H+ + amp c10h12n5o7p + 5z,8z,11z-eicosatrienoyl coenzyme a + diphosphate  (endoplasmic reticulum)
   Genes: Acsl4 or Acsbg1 or Acsl3 or Acsbg2 or Slc27a2 or Acsl1 or Acsl6 or Acsl5

1024. Long-Chain-Fatty-Acid Coenzyme A Ligase
   CoA + heneicosanoic acid + atp c10h12n5o13p3 ⇌ amp c10h12n5o7p + heneicosanoyl coenzyme a + diphosphate  (endoplasmic reticulum)
   Genes: Acsl4 or Acsbg1 or Acsl3 or Acsbg2 or Slc27a2 or Acsl1 or Acsl6 or Acsl5

1025. Long-Chain-Fatty-Acid Coenzyme A Ligase
   CoA + 11z-docosenoic acid + atp c10h12n5o13p3 ⇌ amp c10h12n5o7p + 11z-docosenoyl coenzyme a + diphosphate  (endoplasmic reticulum)
   Genes: Acsl4 or Acsbg1 or Acsl3 or Acsbg2 or Slc27a2 or Acsl1 or Acsl6 or Acsl5

1026. Long-Chain-Fatty-Acid Coenzyme A Ligase
   CoA + tricosanoic acid + atp c10h12n5o13p3 ⇌ amp c10h12n5o7p + tricosanoyl coenzyme a + diphosphate  (endoplasmic reticulum)
   Genes: Acsl4 or Acsbg1 or Acsl3 or Acsbg2 or Slc27a2 or Acsl1 or Acsl6 or Acsl5

1027. Long-Chain-Fatty-Acid Coenzyme A Ligase
   CoA + 17z-hexacosenoic acid + atp c10h12n5o13p3 ⇌ amp c10h12n5o7p + 17z-hexacosenoyl coenzyme a + diphosphate  (endoplasmic reticulum)
   Genes: Acsl4 or Acsbg1 or Acsl3 or Acsbg2 or Slc27a2 or Acsl1 or Acsl6 or Acsl5

1028. Long-Chain-Fatty-Acid Coenzyme A Ligase
   CoA + stearidonic acid c18:4, n-3 + atp c10h12n5o13p3 ⇌ amp c10h12n5o7p + stearidonyl coenzyme a + diphosphate  (endoplasmic reticulum)
   Genes: Acsl4 or Acsbg1 or Acsl3 or Acsbg2 or Slc27a2 or Acsl1 or Acsl6 or Acsl5

1029. fatty-acyl-CoA elongase (n-C20:4CoA)
   H+ + stearidonyl coenzyme a + malonyl-coa → co2 + CoA + 3-oxo-eicosa-8,11,14,17-all-cis-tetraenoyl-coa  (endoplasmic reticulum)
   Genes: Elovl5

1030. Hydroxysteroid 17-Beta Dehydrogenase 2 (n-C20:4CoA)
   H+ + NADPH + 3-oxo-eicosa-8,11,14,17-all-cis-tetraenoyl-coa ⇌ NADP+ + 3(s)-hydroxy-all-cis-8,11,14,17-eicosatetraenoyl-coa  (endoplasmic reticulum)
   Genes: Hsd17b12

1031. Hydroxy-Acyl-CoA Dehydrogenase (n-C20:4CoA)
   3(s)-hydroxy-all-cis-8,11,14,17-eicosatetraenoyl-coa ⇌ h2o + eicosa-2e,8z,11z,14z,17z-pentaenoyl-coa  (endoplasmic reticulum)
   Genes: Hacd3 or Hacd2 or Hacd1 or Hacd4

1032. RE3106R
   H+ + NADPH + eicosa-2e,8z,11z,14z,17z-pentaenoyl-coa ⇌ NADP+ + eicosatetranoyl coenzyme a  (endoplasmic reticulum)
   Genes: Tecr

1033. fatty acyl-CoA desaturase (n-C20:4CoA -> n-C20:5CoA)
   o2 + 2 H+ + eicosatetranoyl coenzyme a + 2 ferrocytochrome b5 → 2 h2o + timnodonyl coenzyme a + 2 ferricytochrome b5  (endoplasmic reticulum)
   Genes: LOC100773095

1034. fatty-acyl-CoA elongase (n-C22:5CoA)
   H+ + timnodonyl coenzyme a + malonyl-coa → co2 + CoA + 3-oxo-docosa-7,10,13,16,19-all-cis-pentaenoyl-coa  (endoplasmic reticulum)
   Genes: Elovl5 or Elovl2

1035. Hydroxysteroid 17-Beta Dehydrogenase 2 (n-C22:5CoA)
   H+ + NADPH + 3-oxo-docosa-7,10,13,16,19-all-cis-pentaenoyl-coa ⇌ NADP+ + 3(s)-hydroxy-docosa-7,10,13,16,19-all-cis-pentaenoyl-coa  (endoplasmic reticulum)
   Genes: Hsd17b12

1036. Hydroxy-Acyl-CoA Dehydrogenase (n-C22:5CoA)
   3(s)-hydroxy-docosa-7,10,13,16,19-all-cis-pentaenoyl-coa ⇌ h2o + 2-trans-7,10,13,16,19-all-cis-docosahexaenoyl-coa  (endoplasmic reticulum)
   Genes: Hacd3 or Hacd2 or Hacd1 or Hacd4

1037. RE3119R
   H+ + NADPH + 2-trans-7,10,13,16,19-all-cis-docosahexaenoyl-coa ⇌ NADP+ + clupanodonyl coa  (endoplasmic reticulum)
   Genes: Tecr

1038. fatty-acyl-CoA elongase (n-C24:5CoA)
   H+ + clupanodonyl coa + malonyl-coa → co2 + CoA + 3-oxo-(9z,12z,15z,18z,21z)-tetracosapentaenoyl-coa  (endoplasmic reticulum)
   Genes: Elovl2

1039. Hydroxysteroid 17-Beta Dehydrogenase 2 (n-C24:5CoA)
   H+ + NADPH + 3-oxo-(9z,12z,15z,18z,21z)-tetracosapentaenoyl-coa ⇌ NADP+ + 3r-hydroxy-(9z,12z,15z,18z,21z)-tetracosapentaenoyl-coa  (endoplasmic reticulum)
   Genes: Hsd17b12

1040. Hydroxy-Acyl-CoA Dehydrogenase (n-C24:5CoA)
   3r-hydroxy-(9z,12z,15z,18z,21z)-tetracosapentaenoyl-coa ⇌ h2o + (2e,9z,12z,15z,18z,21z)-tetracosahexaenoyl-coa  (endoplasmic reticulum)
   Genes: Hacd3 or Hacd2 or Hacd1 or Hacd4

1041. Trans-2,3-Enoyl-CoA Reductase (n-C24:5CoA)
   H+ + NADPH + (2e,9z,12z,15z,18z,21z)-tetracosahexaenoyl-coa ⇌ NADP+ + tetracosapentaenoyl coenzyme a, n-3  (endoplasmic reticulum)
   Genes: Tecr or Tecrl

1042. fatty acyl-CoA desaturase (n-C24:5CoA -> n-C24:6CoA)
   o2 + 2 H+ + tetracosapentaenoyl coenzyme a, n-3 + 2 ferrocytochrome b5 → 2 h2o + tetracosahexaenoyl coenzyme a + 2 ferricytochrome b5  (endoplasmic reticulum)
   Genes: Fads2 or Fads3

1043. Long-Chain-Fatty-Acid- Coenzyme A Ligase
   CoA + 6z,9z,12z,15z,18z,21z-tetracosahexaenoic acid + atp c10h12n5o13p3 ⇌ amp c10h12n5o7p + tetracosahexaenoyl coenzyme a + diphosphate  (endoplasmic reticulum)
   Genes: Slc27a2 or Acsl4 or Acsl3 or Acsl1 or Acsl5 or Acsl6

1044. Long-Chain-Fatty-Acid Coenzyme A Ligase
   CoA + 9z,12z,15z,18z,21z-tetracosapentaenoic acid + atp c10h12n5o13p3 ⇌ amp c10h12n5o7p + tetracosapentaenoyl coenzyme a, n-3 + diphosphate  (endoplasmic reticulum)
   Genes: Acsl4 or Acsbg1 or Acsl3 or Acsbg2 or Slc27a2 or Acsl1 or Acsl6 or Acsl5

1045. Long-Chain-Fatty-Acid Coenzyme A Ligase
   CoA + docosapentaenoic acid + atp c10h12n5o13p3 ⇌ amp c10h12n5o7p + clupanodonyl coa + diphosphate  (endoplasmic reticulum)
   Genes: Acsl4 or Acsbg1 or Acsl3 or Acsbg2 or Slc27a2 or Acsl1 or Acsl6 or Acsl5

1046. Long-Chain-Fatty-Acid- Coenzyme A Ligase
   CoA + 5,8,11,14,17-eicosapentenoic acid + atp c10h12n5o13p3 ⇌ amp c10h12n5o7p + timnodonyl coenzyme a + diphosphate  (endoplasmic reticulum)
   Genes: Acsl3

1047. Long-Chain-Fatty-Acid Coenzyme A Ligase
   CoA + omega-3-arachidonic acid + atp c10h12n5o13p3 ⇌ amp c10h12n5o7p + eicosatetranoyl coenzyme a + diphosphate  (endoplasmic reticulum)
   Genes: Acsl4 or Acsbg1 or Acsl3 or Acsbg2 or Slc27a2 or Acsl1 or Acsl6 or Acsl5

1048. Long-Chain-Fatty-Acid Coenzyme A Ligase
   CoA + cervonic acid, c22:6 n-3 + atp c10h12n5o13p3 ⇌ amp c10h12n5o7p + cervonyl coenzyme a + diphosphate  (endoplasmic reticulum)
   Genes: Acsl4 or Acsbg1 or Acsl3 or Acsbg2 or Slc27a2 or Acsl1 or Acsl6 or Acsl5

1049. Long-Chain-Fatty-Acid Coenzyme A Ligase
   CoA + 11z,14z,17z-eicosatrienoic acid + atp c10h12n5o13p3 ⇌ amp c10h12n5o7p + 11z,14z,17z-eicosatrienoyl coenzyme a + diphosphate  (endoplasmic reticulum)
   Genes: Acsl4 or Acsbg1 or Acsl3 or Acsbg2 or Slc27a2 or Acsl1 or Acsl6 or Acsl5

1050. Long-Chain-Fatty-Acid Coenzyme A Ligase
   CoA + 13z,16z,19z-docosatrienoic acid + atp c10h12n5o13p3 ⇌ amp c10h12n5o7p + 13z,16z,19z-docosatrienoyl coenzyme a + diphosphate  (endoplasmic reticulum)
   Genes: Acsl4 or Acsbg1 or Acsl3 or Acsbg2 or Slc27a2 or Acsl1 or Acsl6 or Acsl5

1051. Long-Chain-Fatty-Acid Coenzyme A Ligase
   CoA + dihomo-gamma-linolenic acid (n-6) + atp c10h12n5o13p3 ⇌ amp c10h12n5o7p + dihomo-gamma-linolenyl coenzyme a + diphosphate  (endoplasmic reticulum)
   Genes: Acsl4 or Acsbg1 or Acsl3 or Acsbg2 or Slc27a2 or Acsl1 or Acsl6 or Acsl5

1052. fatty acyl-CoA desaturase (n-C20:3CoA -> n-C20:4CoA)
   o2 + 2 H+ + dihomo-gamma-linolenyl coenzyme a + 2 ferrocytochrome b5 → 2 h2o + c20:4-coa + 2 ferricytochrome b5  (endoplasmic reticulum)
   Genes: LOC100773095

1053. fatty-acyl-CoA elongase (n-C22:4CoA)
   H+ + c20:4-coa + malonyl-coa → co2 + CoA + 3-oxo-cis-15-tetracosaenoyl-coa  (endoplasmic reticulum)
   Genes: Elovl5 or Elovl2

1054. RE3151R
   H+ + c20:4-coa + malonyl-coa → co2 + CoA + (7Z,10Z,13Z,16Z)-3-oxodocosatetraenoyl-CoA(4-)  (endoplasmic reticulum)
   Genes: Elovl1 or Elovl2 or Elovl3 or Elovl4 or Elovl5 or LOC100763438 or Elovl7

1055. RE3152R
   H+ + NADPH + (7Z,10Z,13Z,16Z)-3-oxodocosatetraenoyl-CoA(4-) ⇌ NADP+ + 3(s)-hydroxy-docosa-7,10,13,16-all-cis-tetraenoyl-coa  (endoplasmic reticulum)
   Genes: Tecr

1056. arachidonoyl-CoA:L-carnitine O-arachidonoyltransferase
   c20:4-coa + l-carnitine ⇌ CoA + c20:4 carnitine  (endoplasmic reticulum)
   Genes: Cpt1a and Cpt2

1057. RE3104
   H+ + NADPH + (2E,8Z,11Z,14Z)-icosatetraenoyl-CoA(4-) ⇌ NADP+ + dihomo-gamma-linolenyl coenzyme a  (endoplasmic reticulum)
   Genes: Tecr

1058. RE3165R
   H+ + dihomo-gamma-linolenyl coenzyme a + malonyl-coa → co2 + CoA + 3-oxo-docosa-cis,cis,cis-10,13,16-trienoyl coenzyme a  (endoplasmic reticulum)
   Genes: Elovl1 or Elovl2 or Elovl3 or Elovl4 or Elovl5 or LOC100763438 or Elovl7

1059. RE3166R
   H+ + NADPH + 3-oxo-docosa-cis,cis,cis-10,13,16-trienoyl coenzyme a ⇌ NADP+ + 3(s)-hydroxy-10,13,16-all-cis-docosatrienoyl coenzyme a  (endoplasmic reticulum)
   Genes: Tecr

1060. RE3167R
   3(s)-hydroxy-10,13,16-all-cis-docosatrienoyl coenzyme a ⇌ h2o + trans,cis,cis,cis-2,10,13,16-docosatetraenoyl coenzyme a  (endoplasmic reticulum)
   Genes: Ehhadh

1061. RE3168R
   H+ + NADPH + trans,cis,cis,cis-2,10,13,16-docosatetraenoyl coenzyme a ⇌ NADP+ + 10z,13z,16z-docosatrienoyl coenzyme a  (endoplasmic reticulum)
   Genes: Tecr

1062. Long-Chain-Fatty-Acid Coenzyme A Ligase
   CoA + (4z,7z,10z,13z,16z)-docosa-4,7,10,13,16-pentaenoic acid + atp c10h12n5o13p3 ⇌ amp c10h12n5o7p + docosa-4,7,10,13,16-pentaenoyl coenzyme a + diphosphate  (endoplasmic reticulum)
   Genes: Acsl4 or Acsbg1 or Acsl3 or Acsbg2 or Slc27a2 or Acsl1 or Acsl6 or Acsl5

1063. Long-Chain-Fatty-Acid Coenzyme A Ligase
   CoA + 11z,14z-eicosadienoic acid + atp c10h12n5o13p3 ⇌ amp c10h12n5o7p + (11z,14z)-icosadienoyl coenzyme a + diphosphate  (endoplasmic reticulum)
   Genes: Acsl4 or Acsbg1 or Acsl3 or Acsbg2 or Slc27a2 or Acsl1 or Acsl6 or Acsl5

1064. Long-Chain-Fatty-Acid Coenzyme A Ligase
   CoA + 13z,16z-docosadienoic acid + atp c10h12n5o13p3 ⇌ amp c10h12n5o7p + 13z,16z-docosadienoyl coenzyme a + diphosphate  (endoplasmic reticulum)
   Genes: Acsl4 or Acsbg1 or Acsl3 or Acsbg2 or Slc27a2 or Acsl1 or Acsl6 or Acsl5

1065. Acyl Coenzyme A Oxidase
   o2 + hexacosanoyl coa n c260coa c47h82n7o17p3s → hydrogen peroxide + (2e)-hexacosenoyl coenzyme a  (peroxisome)
   Genes: Acox3 or Acox1

1066. Enoyl Coenzyme A Hydratase
   h2o + (2e)-hexacosenoyl coenzyme a → 3-hydroxyhexacosanoyl coenzyme a  (peroxisome)
   Genes: Ehhadh

1067. 3-Hydroxyacyl Coenzyme A Dehydrogenase
   NAD+ + 3-hydroxyhexacosanoyl coenzyme a → H+ + NADH + 3 oxohexacosyl coa c47h80n7o18p3s  (peroxisome)
   Genes: Ehhadh or Hsd17b4

1068. acetyl-CoA acyltransferase (tetracosanoyl-CoA), peroxisomal
   CoA + 3 oxohexacosyl coa c47h80n7o18p3s → acetyl-coa + Lignoceroyl coenzyme A  (peroxisome)
   Genes: LOC100754813 or LOC100753943

1069. Medium-Chain Acyl Coenzyme A Dehydrogenase
   FAD + docosanoyl coenzyme a → FADH2 + (2e)-docosenoyl coenzyme a  (mitochondrion)
   Genes: Acadvl or Acadl or Acadm or Acad9

1070. Enoyl Coenzyme A Hydratase
   h2o + (2e)-docosenoyl coenzyme a → 3-hydroxydocosanoyl coenzyme a  (mitochondrion)
   Genes: Hadha or Echs1

1071. 3-Hydroxyacyl Coenzyme A Dehydrogenase
   NAD+ + 3-hydroxydocosanoyl coenzyme a → H+ + NADH + 3-oxodocosanoyl coenzyme a  (mitochondrion)
   Genes: Hsd17b10 or Hadha or Hadh

1072. Acetyl Coenzyme A C-Acyltransferase
   CoA + 3-oxodocosanoyl coenzyme a → acetyl-coa + arachidyl coenzyme a  (mitochondrion)
   Genes: Hadha or Hadhb or Acaa2

1073. Medium-Chain Acyl Coenzyme A Dehydrogenase
   FAD + heneicosanoyl coenzyme a → FADH2 + (2e)-heneicosenoyl coenzyme a  (mitochondrion)
   Genes: Acadvl or Acadl or Acadm or Acad9

1074. Enoyl Coenzyme A Hydratase
   h2o + (2e)-heneicosenoyl coenzyme a → 3-hydroxyheneicosanoyl coenzyme a  (mitochondrion)
   Genes: Hadha or Echs1

Subsystem: FATTY ACID METABOLISM